KBase model GCF_001021385.1: Valine, leucine and isoleucine degradation
Organism: Mycobacterium sp. EPa45
24 reactions and 92 genes.
The model file names no subsystems; reactions are grouped by the subsystem or pathway that their identifiers have in BiGG, VMH, KEGG or MetaCyc, so a group may be only a fragment of its pathway.

1. (2S,3S)-3-hydroxy-2-methylbutanoyl-CoA:NAD+ oxidoreductase (rxn02933_c0), EC 1.1.1.178, 1.1.1.35
   NAD + 2-methyl-3-hydroxy-butyryl-CoA ⇌ NADH + H+ + 2-Methylacetoacetyl-CoA  (cytosol)
   Genes: AB431_RS24725 and AB431_RS03665 and AB431_RS21840

2. acetyl-CoA:propanoyl-CoA 2-C-acetyltransferase (rxn00676_c0), EC 2.3.1.16, 2.3.1.9
   Acetyl-CoA + Propionyl-CoA ⇌ CoA + 2-Methylacetoacetyl-CoA  (cytosol)
   Genes: AB431_RS24730 or (AB431_RS01990 and AB431_RS21725 and AB431_RS25540 and AB431_RS25050 and AB431_RS06155 and AB431_RS22115 and AB431_RS26480 and AB431_RS21550 and AB431_RS08125 and AB431_RS15320 and AB431_RS21770 and AB431_RS21835 and AB431_RS25110 and AB431_RS12910 and AB431_RS06610 and AB431_RS06235 and AB431_RS24300 and AB431_RS09570)

3. 2-methylpropanoyl-CoA:enzyme N6-(dihydrolipoyl)lysine S-(2-methylpropanoyl)transferase (rxn01925_c0), EC 2.3.1.168
   Dihydrolipoamide + Isobutyryl-CoA ⇌ CoA + S-(2-Methylpropionyl)-dihydrolipoamide  (cytosol)
   Genes: AB431_RS21045 and AB431_RS18900

4. rxn07431 (rxn07431_c0), EC 1.2.4.4
   Lipoamide + 2-Methyl-1-hydroxypropyl-TPP ⇌ TPP + S-(2-Methylpropionyl)-dihydrolipoamide  (cytosol)
   Genes: AB431_RS21055 and AB431_RS21050

5. rxn07434 (rxn07434_c0), EC 1.2.4.4
   TPP + H+ + 3MOP → CO2 + 2-Methyl-1-hydroxybutyl-TPP  (cytosol)
   Genes: AB431_RS21055 and AB431_RS21050

6. rxn07435 (rxn07435_c0), EC 1.2.4.4
   Lipoamide + 2-Methyl-1-hydroxybutyl-TPP ⇌ TPP + S-(2-Methylbutanoyl)-dihydrolipoamide-E  (cytosol)
   Genes: AB431_RS21055 and AB431_RS21050

7. rxn07433 (rxn07433_c0), EC 1.2.4.4
   Lipoamide + 3-Methyl-1-hydroxybutyl-TPP ⇌ TPP + S-(3-Methylbutanoyl)-dihydrolipoamide-E  (cytosol)
   Genes: AB431_RS21055 and AB431_RS21050

8. rxn07430 (rxn07430_c0), EC 1.2.4.4
   TPP + H+ + 3-Methyl-2-oxobutanoate → CO2 + 2-Methyl-1-hydroxypropyl-TPP  (cytosol)
   Genes: AB431_RS21055 and AB431_RS21050

9. rxn07432 (rxn07432_c0), EC 1.2.4.4
   TPP + H+ + 4MOP ⇌ CO2 + 3-Methyl-1-hydroxybutyl-TPP  (cytosol)
   Genes: AB431_RS21055 and AB431_RS21050

10. 3-methylbutanoyl-CoA:enzyme N6-(dihydrolipoyl)lysine S-(3-methylbutanoyl)transferase (rxn06586_c0), EC 2.3.1.168
   Dihydrolipoamide + Isovaleryl-CoA ⇌ CoA + S-(3-Methylbutanoyl)-dihydrolipoamide-E  (cytosol)
   Genes: AB431_RS21045 and AB431_RS18900

11. (S)-2-methylbutanoyl-CoA:enzyme N6-(dihydrolipoyl)lysine S-(2-methylbutanoyl)transferase (rxn06335_c0), EC 2.3.1.168
   Dihydrolipoamide + 2-Methylbutyryl-CoA ⇌ CoA + S-(2-Methylbutanoyl)-dihydrolipoamide-E  (cytosol)
   Genes: AB431_RS21045 and AB431_RS18900

12. (S)-3-Hydroxy-3-methylglutaryl-CoA hydro-lyase (trans-3-methylglutaconyl-CoA-forming) (rxn01504_c0), EC 4.2.1.18
   HMG-CoA ⇌ H2O + 3-Methylglutaconyl-CoA  (cytosol)
   Genes: AB431_RS24010

13. 3-Methylcrotonoyl-CoA:carbon-dioxide ligase (ADP-forming) (rxn02889_c0), EC 6.4.1.4
   ATP + H2CO3 + Dimethylacryloyl-CoA ⇌ ADP + Phosphate + H+ + 3-Methylglutaconyl-CoA  (cytosol)
   Genes: (AB431_RS21075 and AB431_RS24000) or (AB431_RS21080 and AB431_RS07710 and AB431_RS23995)

14. L-Isoleucine:2-oxoglutarate aminotransferase (rxn01575_c0), EC 2.6.1.42
   2-Oxoglutarate + L-Isoleucine ⇌ L-Glutamate + 3MOP  (cytosol)
   Genes: AB431_RS04525 and AB431_RS18875

15. L-Valine:2-oxoglutarate aminotransferase (rxn00903_c0), EC 2.6.1.42, 2.6.1.6
   2-Oxoglutarate + L-Valine ⇌ L-Glutamate + 3-Methyl-2-oxobutanoate  (cytosol)
   Genes: AB431_RS04525 and AB431_RS18875

16. L-Leucine:2-oxoglutarate aminotransferase (rxn00806_c0), EC 2.6.1.42, 2.6.1.6, 2.6.1.67
   2-Oxoglutarate + L-Leucine ⇌ L-Glutamate + 4MOP  (cytosol)
   Genes: AB431_RS04525 and AB431_RS18875

17. (S)-3-Hydroxyisobutyryl-CoA hydro-lyase (rxn02949_c0), EC 4.2.1.17
   H2O + Methacrylyl-CoA ⇌ (S)-3-Hydroxyisobutyryl-CoA  (cytosol)
   Genes: (AB431_RS06215 and AB431_RS01760) or (AB431_RS06615 and AB431_RS00460 and AB431_RS00730 and AB431_RS16085 and AB431_RS14425 and AB431_RS25725 and AB431_RS25790 and AB431_RS25025 and AB431_RS25560 and AB431_RS02170 and AB431_RS25735 and AB431_RS25040 and AB431_RS05425 and AB431_RS14450 and AB431_RS25700 and AB431_RS01045 and AB431_RS10095 and AB431_RS05095 and AB431_RS25055 and AB431_RS14440 and AB431_RS25065 and AB431_RS21545 and AB431_RS17390 and AB431_RS14430 and AB431_RS19000 and AB431_RS14495 and AB431_RS25710 and AB431_RS01850 and AB431_RS24405 and AB431_RS25720 and AB431_RS21845 and AB431_RS06645 and AB431_RS05435 and AB431_RS07100 and AB431_RS14520 and AB431_RS11385 and AB431_RS16725 and AB431_RS26250 and AB431_RS08685 and AB431_RS27905 and AB431_RS21030 and AB431_RS25070 and AB431_RS24165 and AB431_RS25075 and AB431_RS13560)

18. (S)-3-Hydroxyisobutyryl-CoA hydrolase (rxn03433_c0), EC 3.1.2.4
   H2O + (S)-3-Hydroxyisobutyryl-CoA → CoA + H+ + 3-Hydroxyisobutyrate  (cytosol)
   Genes: AB431_RS06220

19. (2S,3S)-3-Hydroxy-2-methylbutanoyl-CoA hydro-liase (rxn02934_c0), EC 4.2.1.17
   2-methyl-3-hydroxy-butyryl-CoA ⇌ H2O + Tiglyl-CoA  (cytosol)
   Genes: (AB431_RS06615 and AB431_RS00460 and AB431_RS00730 and AB431_RS16085 and AB431_RS14425 and AB431_RS25725 and AB431_RS25790 and AB431_RS25025 and AB431_RS25560 and AB431_RS27905 and AB431_RS02170 and AB431_RS25735 and AB431_RS25040 and AB431_RS05425 and AB431_RS25700 and AB431_RS01045 and AB431_RS10095 and AB431_RS05095 and AB431_RS25055 and AB431_RS14440 and AB431_RS25065 and AB431_RS21545 and AB431_RS17390 and AB431_RS14430 and AB431_RS19000 and AB431_RS14495 and AB431_RS25710 and AB431_RS01850 and AB431_RS24405 and AB431_RS25720 and AB431_RS21845 and AB431_RS06645 and AB431_RS05435 and AB431_RS11385 and AB431_RS16725 and AB431_RS14520 and AB431_RS26250 and AB431_RS07100 and AB431_RS08685 and AB431_RS14450 and AB431_RS21030 and AB431_RS25070 and AB431_RS24165 and AB431_RS25075 and AB431_RS13560) or AB431_RS24725

20. Branched-chain acyl-CoA dehydrogenase (rxn02270_c0), EC 1.3.99.12
   FADH2 + Tiglyl-CoA → FAD + H+ + 2-Methylbutyryl-CoA  (cytosol)
   Genes: AB431_RS05850 or AB431_RS08900

21. Methylmalonyl-CoA epimerase (rxn01996_c0), EC 5.1.99.1
   L-methylmalonyl-CoA ⇌ D-methylmalonyl-CoA  (cytosol)
   Genes: AB431_RS22120

22. 3-Methylbutanoyl-CoA:(acceptor) 2,3-oxidoreductase (rxn02866_c0), EC 1.3.8.4, 1.3.99.10, 1.3.99.3
   FADH2 + Dimethylacryloyl-CoA → FAD + H+ + Isovaleryl-CoA  (cytosol)
   Genes: AB431_RS08785 and AB431_RS24005 and AB431_RS23990 and AB431_RS21070

23. L-Alanine:3-oxopropanoate aminotransferase (rxn02925_c0), EC 2.6.1.18
   L-Alanine + 3-Oxo-2-methylpropanoate ⇌ Pyruvate + L-3-Amino-isobutyrate  (cytosol)
   Genes: AB431_RS07325

24. (R)-Methylmalonyl-CoA CoA-carbonylmutase (rxn00602_c0), EC 5.4.99.2
   L-methylmalonyl-CoA ⇌ Succinyl-CoA  (cytosol)
   Genes: AB431_RS21885 and AB431_RS13655

Genes: AB431_RS21055, AB431_RS21050, AB431_RS06220, AB431_RS05850, AB431_RS08900, AB431_RS24725, AB431_RS03665, AB431_RS21840, AB431_RS21045, AB431_RS18900, AB431_RS24010, AB431_RS04525, AB431_RS18875, AB431_RS06215, AB431_RS01760, AB431_RS06615, AB431_RS00460, AB431_RS00730, AB431_RS16085, AB431_RS14425, AB431_RS25725, AB431_RS25790, AB431_RS25025, AB431_RS25560, AB431_RS02170, AB431_RS25735, AB431_RS25040, AB431_RS05425, AB431_RS14450, AB431_RS25700, AB431_RS01045, AB431_RS10095, AB431_RS05095, AB431_RS25055, AB431_RS14440, AB431_RS25065, AB431_RS21545, AB431_RS17390, AB431_RS14430, AB431_RS19000, AB431_RS14495, AB431_RS25710, AB431_RS01850, AB431_RS24405, AB431_RS25720, AB431_RS21845, AB431_RS06645, AB431_RS05435, AB431_RS07100, AB431_RS14520, AB431_RS11385, AB431_RS16725, AB431_RS26250, AB431_RS08685, AB431_RS27905, AB431_RS21030, AB431_RS25070, AB431_RS24165, AB431_RS25075, AB431_RS13560, AB431_RS22120, AB431_RS08785, AB431_RS24005, AB431_RS23990, AB431_RS21070, AB431_RS07325, AB431_RS21885, AB431_RS13655, AB431_RS21075, AB431_RS24000, AB431_RS21080, AB431_RS07710, AB431_RS23995, AB431_RS24730, AB431_RS01990, AB431_RS21725, AB431_RS25540, AB431_RS25050, AB431_RS06155, AB431_RS22115, AB431_RS26480, AB431_RS21550, AB431_RS08125, AB431_RS15320, AB431_RS21770, AB431_RS21835, AB431_RS25110, AB431_RS12910, AB431_RS06610, AB431_RS06235, AB431_RS24300, AB431_RS09570